One subsystem of Published model iOG654, a genome-scale metabolic model of an organism that the file does not name: 15 reactions.
The model file names no subsystems; reactions are grouped by the subsystem or pathway that their identifiers have in BiGG, VMH, KEGG or MetaCyc, so a group may be only a fragment of its pathway.

reaction | equation | compartment | EC | gene rule | PMID
LeuC/D | (R)-2-Methylmalate => H2O + 2-Methylmaleate | intracellular | - | - | -
LeuC/D | H2O + 2-Methylmaleate => D-erythro-3-Methylmalate | intracellular | - | - | -
LeuB | NAD+ + D-erythro-3-Methylmalate => NADH + CO2 + 2-Oxobutanoate | intracellular | - | - | -
- | CO2 + 4-Methyl-2-oxopentanoate <=> H+ + 3-Carboxy-4-methyl-2-oxopentanoate | intracellular | - | - | -
3-Isopropylmalate:NAD+ oxidoreductase | NAD+ + 3-Isopropylmalate <=> NADH + H+ + 3-Carboxy-4-methyl-2-oxopentanoate | intracellular | - | - | -
(R)-2,3-Dihydroxy-3-methylbutanoate:NADP+ oxidoreductase | NADP+ + (R)-2,3-Dihydroxy-3-methylbutanoate <=> NADPH + H+ + 3-Hydroxy-3-methyl-2-oxobutanoic acid | intracellular | - | - | -
(S)-2-Acetolactate methylmutase | (S)-2-Acetolactate <=> 3-Hydroxy-3-methyl-2-oxobutanoic acid | intracellular | - | - | -
(R)-2,3-Dihydroxy-3-methylbutanoate hydro-lyase | (R)-2,3-Dihydroxy-3-methylbutanoate => H2O + 3-Methyl-2-oxobutanoic acid | intracellular | - | - | -
3-Carboxy-3-hydroxy-4-methylpentanoate 3-methyl-2-oxobutanoate-lyase | H2O + Acetyl-CoA + 3-Methyl-2-oxobutanoic acid => CoA + H+ + 2-Isopropylmalate | intracellular | - | - | -
2-Isopropylmalate hydro-lyase | 2-Isopropylmalate <=> H2O + 2-Isopropylmaleate | intracellular | - | - | -
3-Isopropylmalate hydro-lyase | 3-Isopropylmalate <=> H2O + 2-Isopropylmaleate | intracellular | - | - | -
(R)-2,3-Dihydroxy-3-methylpentanoate hydro-lyase | (R)-2,3-Dihydroxy-3-methylpentanoate => H2O + (3R)-3-Methyl-2-oxopentanoic acid | intracellular | - | - | -
(R)-2,3-Dihydroxy-3-methylpentanoate:NADP+ oxidoreductase | NADP+ + (R)-2,3-Dihydroxy-3-methylpentanoate <=> NADPH + H+ + (R)-3-Hydroxy-3-methyl-2-oxopentanoate | intracellular | - | - | -
(S)-2-Aceto-2-hydroxybutanoate:NADP+ oxidoreductase (isomerizing) | (S)-2-Aceto-2-hydroxybutanoate <=> (R)-3-Hydroxy-3-methyl-2-oxopentanoate | intracellular | - | - | -
2.2.1.6 | 2 Pyruvate + H+ => CO2 + (S)-2-Acetolactate | intracellular | - | - | -

Subsystem: Valine, leucine and isoleucine biosynthesis